Pathway: Bacterial secretion system - Streptococcus equi subsp. zooepidemicus CY
KEGG pathway sequ03070
Organism: Streptococcus equi subsp. zooepidemicus CY (Prokaryotes > Bacteria > Bacilli > Streptococcus)
Genes are placed on KEGG's reference pathway by orthology. The organism may not use every step.
Class: Environmental Information Processing > Membrane transport

Gram-negative bacteria secrete a wide range of proteins whose functions include biogenesis of organelles, such as pilli and flagella, nutrient acquisition, virulence, and efflux of drugs and other toxins. Six distinct secretion systems have been shown to mediate protein export through the inner and outer membranes of Gram-negative bacteria. These pathways are highly conserved throughout the Gram-negative bacterial species. In Gram-positive bacteria, secreted proteins are commonly translocated across the single membrane by the Sec pathway or the two-arginine (Tat) pathway.

Genes:
- secE (Q426_08460): preprotein translocase subunit SecE [K03073]
- Q426_02015: preprotein translocase subunit SecG [K03075]
- Q426_08965: preprotein translocase subunit SecY [K03076]
- yajC (Q426_10295): preprotein translocase subunit YajC [K03210]
- Q426_08085: membrane protein [K03217]
- Q426_00575: cytochrome oxidase biogenesis protein OxaA [K03217]
- Q426_07455: preprotein translocase subunit SecA [K03070; EC 7.4.2.8]
- Q426_02275: cell division protein FtsY [K03110]
- Q426_04030: signal recognition particle protein Srp54 [K03106; EC 3.6.5.4]
- Q426_01710: hypothetical protein [K03205; EC 7.4.2.8]
- Q426_00195: conjugal transfer protein TraG [K03205; EC 7.4.2.8]
